pfal_GII (Chenmengpin/computational-biology): Transport
Organism: Plasmodium falciparum 3D7
222 reactions and 49 genes.

reaction | equation | compartment | EC | gene rule | PMID
10-Formyltetrahydrofolate apicoplast transport | 10-Formyltetrahydrofolate [cytosol] ⇌ 10-Formyltetrahydrofolate [apicoplast] | several | - | - | -
4-Aminobenzoate transport via symport | 4-Aminobenzoate [extracellular] + H+ [extracellular] ⇌ 4-Aminobenzoate [cytosol] + H+ [cytosol] | several | - | FT2 [PF3D7_1116500] or FT1 [PF3D7_0828600] | -
4-amino-5-hydroxymethyl-2-methylpyrimidine transport | 4-Amino-5-hydroxymethyl-2-methylpyrimidine [extracellular] ⇌ 4-Amino-5-hydroxymethyl-2-methylpyrimidine [cytosol] | several | - | - | -
4-Hydroxybenzoate mitochondrial transport | 4-Hydroxybenzoate [cytosol] ⇌ 4-Hydroxybenzoate [mitochondria] | several | - | - | -
5-Aminolevulinate apicoplast transport | 5-Amino-4-oxopentanoate [cytosol] ⇌ 5-Amino-4-oxopentanoate [apicoplast] | several | - | - | -
5-Aminolevulinate mitochondrial transport | 5-Amino-4-oxopentanoate [cytosol] ⇌ 5-Amino-4-oxopentanoate [mitochondria] | several | - | - | -
5-formyltetrahydrofolate transport via proton symport | 5-Formyltetrahydrofolate [extracellular] + H+ [extracellular] ⇌ 5-Formyltetrahydrofolate [cytosol] + H+ [cytosol] | several | - | FT2 [PF3D7_1116500] | -
Acetyl-CoA Transporter (mito/cytosol) | Acetyl-CoA [mitochondria] ⇌ Acetyl-CoA [cytosol] | several | - | AT1 [PF3D7_1036800] | -
acetate transporter | Acetate [extracellular] ⇌ Acetate [cytosol] | several | - | - | -
adenine reversible transport, cytosol | Adenine [extracellular] ⇌ Adenine [cytosol] | several | - | NT1 [PF3D7_1347200] | -
adenosine facilated transport in cytosol | Adenosine [extracellular] ⇌ Adenosine [cytosol] | several | - | NT1 [PF3D7_1347200] | -
ADP transporter, apicoplast | ADP [cytosol] ⇌ ADP [apicoplast] | several | - | - | -
S-adenosyl-L-homocysteine reversible transport, apicoplast | S-Adenosyl-L-homocysteine [cytosol] ⇌ S-Adenosyl-L-homocysteine [apicoplast] | several | - | - | -
S-adenosyl-L-homocysteine reversible transport, golgi | S-Adenosyl-L-homocysteine [cytosol] ⇌ S-Adenosyl-L-homocysteine [Golgi] | several | - | - | -
S-adenosyl-L-homocysteine reversible transport, mitochondrial | S-Adenosyl-L-homocysteine [cytosol] ⇌ S-Adenosyl-L-homocysteine [mitochondria] | several | - | - | -
fatty acid transport via diffusion | arachidonicacid [extracellular] ⇌ arachidonicacid [cytosol] | several | - | - | -
L-asparagine transport via diffusion | L-Asparagine [extracellular] ⇌ L-Asparagine [cytosol] | several | - | (AAT1 [PF3D7_0629500]) or (PF3D7_1208400) or (ICM1 [PF3D7_1231400]) or (PF3D7_0209600) or (GEP1 [PF3D7_0515500]) or (PF3D7_1132500) | -
L-aspartate transport via diffusion | L-Aspartate [extracellular] ⇌ L-Aspartate [cytosol] | several | - | - | -
ATPase, cytosolic | ATP [cytosol] + H2O [cytosol] → ADP [cytosol] + Phosphate [cytosol] + H+ [extracellular] | several | 3.6.1.15, 3.6.1.3, 3.6.1.5 | - | -
ADP/ATP transporter | ATP [cytosol] + ADP [extracellular] ⇌ ADP [cytosol] + ATP [extracellular] | several | - | AAC2 [PF3D7_1004800] or AAC1 [PF3D7_1037300] | -
ATP transporter, apicoplast | ATP [cytosol] ⇌ ATP [apicoplast] | several | - | - | -
ADP/ATP transporter, mitochondrial | ADP [cytosol] + ATP [mitochondria] ⇌ ATP [cytosol] + ADP [mitochondria] | several | - | AAC1 [PF3D7_1037300] or PF3D7_0108400 or PF3D7_1368700 | -
calcium transport in/out via proton antiporter (mitochondrial) | H+ [cytosol] + Calcium [mitochondria] ⇌ Calcium [cytosol] + H+ [mitochondria] | several | - | CAX [PF3D7_0603500] | -
calcium transport via ABC system | ATP [cytosol] + Calcium [cytosol] + H2O [cytosol] → ADP [cytosol] + H+ [cytosol] + Phosphate [cytosol] + Calcium [extracellular] | several | 3.6.3, 3.6.3.8 | ATP4 [PF3D7_1211900] | -
calcium transport in/out via proton antiporter | Calcium [cytosol] + H+ [extracellular] ⇌ H+ [cytosol] + Calcium [extracellular] | several | - | CAX [PF3D7_0603500] | -
choline phosphate intracellular transport | Cholinephosphate [cytosol] ⇌ Cholinephosphate [Golgi] | several | - | - | -
Choline uniport | Choline [extracellular] → Choline [cytosol] | several | - | - | -
chloride transport via bicarbonate countertransport | 2 Bicarbonate [cytosol] + Chloride [extracellular] → Chloride [cytosol] + 2 Bicarbonate [extracellular] | several | - | SulP [PF3D7_1471200] | -
CMP transport, apicoplast | CMP [cytosol] ⇌ CMP [apicoplast] | several | - | - | -
CO2 transporter via diffusion | CO2 [extracellular] ⇌ CO2 [cytosol] | several | - | - | -
CO2 transporter via diffusion (h) | CO2 [cytosol] ⇌ CO2 [apicoplast] | several | - | - | -
CO2 transport (diffusion), mitochondrial | CO2 [cytosol] ⇌ CO2 [mitochondria] | several | - | - | -
CoA transport in apicoplast | CoenzymeA [cytosol] ⇌ CoenzymeA [apicoplast] | several | - | - | -
CoA transporter | CoenzymeA [cytosol] ⇌ CoenzymeA [mitochondria] | several | - | - | -
Coproporphyrinogen transport, apicoplast | CoproporphyrinogenIII [cytosol] ⇌ CoproporphyrinogenIII [apicoplast] | several | - | - | -
cytosine transport via facilated diffusion | Cytosine [extracellular] ⇌ Cytosine [cytosol] | several | - | NT1 [PF3D7_1347200] | -
CTP transport, apicoplast | CTP [cytosol] ⇌ CTP [apicoplast] | several | - | - | -
D-lactate transport via proton symport | H+ [extracellular] + D-Lactate [extracellular] ⇌ H+ [cytosol] + D-Lactate [cytosol] | several | - | PF3D7_0926400 or PF3D7_0210300 | -
D-lactate transport, apicoplast | D-Lactate [apicoplast] ⇌ D-Lactate [cytosol] | several | - | - | -
Dihydroxyacetone transport via facilitated diffusion | Dihydroxyacetone [extracellular] ⇌ Dihydroxyacetone [cytosol] | several | - | AQP [PF3D7_1132800] | -
(S)-Dihydrooroate mitochondiral transport | (S)-Dihydroorotate [cytosol] ⇌ (S)-Dihydroorotate [mitochondria] | several | - | VAC [PF3D7_1432100] | -
Dihydropteroate transport via proton symport | Dihydropteroate [extracellular] + H+ [extracellular] ⇌ Dihydropteroate [cytosol] + H+ [cytosol] | several | - | FT2 [PF3D7_1116500] or FT1 [PF3D7_0828600] | -
Di methylallyl diphosphate transport, apicoplast | Dimethylallyldiphosphate [cytosol] ⇌ Dimethylallyldiphosphate [apicoplast] | several | - | - | -
dolichol 11 phosphate endoplasmic reticular transport | Dolichol(11subunits)phosphate [cytosol] ⇌ Dolichol(11subunits)phosphate [endoplasmic reticulum] | several | - | - | -
dolichol 12 phosphate endoplasmic reticular transport | Dolichol(12subunits)phosphate [cytosol] ⇌ Dolichol(12subunits)phosphate [endoplasmic reticulum] | several | - | - | -
dephospho-CoA transport, apicoplast | Dephospho-CoA [apicoplast] ⇌ Dephospho-CoA [cytosol] | several | - | - | -
Ethanolamine phosphate transport, golgi | Ethanolaminephosphate [Golgi] ⇌ Ethanolaminephosphate [cytosol] | several | - | - | -
FAD transporter, mitochondrial | Flavinadeninedinucleotideoxidized [cytosol] ⇌ Flavinadeninedinucleotideoxidized [mitochondria] | several | - | - | -
iron (II) transport | Fe2+ [extracellular] ⇌ Fe2+ [cytosol] | several | - | ZIP1 [PF3D7_0609100] | -
iron (II) transport, mitochondrial | Fe2+ [mitochondria] ⇌ Fe2+ [cytosol] | several | - | - | -
folate transport via proton simport | Folate [extracellular] + H+ [extracellular] ⇌ Folate [cytosol] + H+ [cytosol] | several | - | FT2 [PF3D7_1116500] or FT1 [PF3D7_0828600] | -
formate transport in via proton symport | Formate [extracellular] + H+ [extracellular] ⇌ Formate [cytosol] + H+ [cytosol] | several | - | FNT [PF3D7_0316600] | -
farnesyl diphosphate transport (mitochondrial) | Farnesyldiphosphate [cytosol] ⇌ Farnesyldiphosphate [mitochondria] | several | - | - | -
D-fructose transport in via uniport | D-Fructose [extracellular] → D-Fructose [cytosol] | several | - | HT1 [PF3D7_0204700] | -
Glyceraldehyde 3-phosphate transport via triose-phosphate translocator (from apicoplast) | Glyceraldehyde3-phosphate [cytosol] + Phosphate [apicoplast] ⇌ Phosphate [cytosol] + Glyceraldehyde3-phosphate [apicoplast] | several | - | PPT [PF3D7_0530200] and TPT [PF3D7_0508300] | -
glucose transport (uniport) | D-Glucose [extracellular] → D-Glucose [cytosol] | several | - | HT1 [PF3D7_0204700] | -
XOLESte | (chole)sterol_ester [cytosol] → (chole)sterol_ester [extracellular] | several | - | - | -
glycerol transport via channel | Glycerol [cytosol] ⇌ Glycerol [extracellular] | several | - | AQP [PF3D7_1132800] | -
glycerol transport | Glycerol [cytosol] ⇌ Glycerol [apicoplast] | several | - | - | -
glycerol transport | Glycerol [cytosol] ⇌ Glycerol [mitochondria] | several | - | - | -
Glycine transport via facilitated diffusion | Glycine [apicoplast] ⇌ Glycine [cytosol] | several | - | - | -
Glycine transport via facilitate diffusion | Glycine [extracellular] ⇌ Glycine [cytosol] | several | - | (AAT1 [PF3D7_0629500]) or (PF3D7_1208400) or (ICM1 [PF3D7_1231400]) or (PF3D7_0209600) or (GEP1 [PF3D7_0515500]) or (PF3D7_1132500) | -
glycine passive transport to mitochondria | Glycine [cytosol] ⇌ Glycine [mitochondria] | several | - | - | -
L-alanine/glycine reversible exchange | Glycine [cytosol] + L-Alanine [extracellular] ⇌ L-Alanine [cytosol] + Glycine [extracellular] | several | - | (ICM1 [PF3D7_1231400]) or (PF3D7_1208400) or (AAT1 [PF3D7_0629500]) or (GEP1 [PF3D7_0515500]) or (PF3D7_0209600) or (PF3D7_1132500) | -
Alanine/Isoleucine exchange | L-Isoleucine [cytosol] + L-Alanine [extracellular] ⇌ L-Alanine [cytosol] + L-Isoleucine [extracellular] | several | - | - | -
Alanine/Leucine exchange | L-Leucine [cytosol] + L-Alanine [extracellular] ⇌ L-Alanine [cytosol] + L-Leucine [extracellular] | several | - | - | -
L-alanine transport via diffusion | L-Alanine [extracellular] ⇌ L-Alanine [cytosol] | several | - | (AAT1 [PF3D7_0629500]) or (PF3D7_1208400) or (ICM1 [PF3D7_1231400]) or (PF3D7_0209600) or (GEP1 [PF3D7_0515500]) or (PF3D7_1132500) | -
Methionine/Alanine exchange | L-Alanine [cytosol] + L-Methionine [extracellular] ⇌ L-Methionine [cytosol] + L-Alanine [extracellular] | several | - | - | -
L-alanine/glutamine reversible exchange | L-Glutamine [cytosol] + L-Alanine [extracellular] ⇌ L-Alanine [cytosol] + L-Glutamine [extracellular] | several | - | (ICM1 [PF3D7_1231400]) or (PF3D7_1208400) or (AAT1 [PF3D7_0629500]) or (GEP1 [PF3D7_0515500]) or (PF3D7_0209600) or (PF3D7_1132500) | -
L-glutamine transport via diffusion | L-Glutamine [extracellular] ⇌ L-Glutamine [cytosol] | several | - | (AAT1 [PF3D7_0629500]) or (PF3D7_1208400) or (ICM1 [PF3D7_1231400]) or (PF3D7_0209600) or (GEP1 [PF3D7_0515500]) or (PF3D7_1132500) | -
L-Serine/Glutamine reversible exchange | L-Glutamine [cytosol] + L-Serine [extracellular] ⇌ L-Serine [cytosol] + L-Glutamine [extracellular] | several | - | (ICM1 [PF3D7_1231400]) or (PF3D7_1208400) or (AAT1 [PF3D7_0629500]) or (GEP1 [PF3D7_0515500]) or (PF3D7_0209600) or (PF3D7_1132500) | -
L-cysteine/L-glutamine reversible exchanger | L-Glutamine [cytosol] + L-Cysteine [extracellular] ⇌ L-Cysteine [cytosol] + L-Glutamine [extracellular] | several | - | (ICM1 [PF3D7_1231400]) or (PF3D7_1208400) or (AAT1 [PF3D7_0629500]) or (GEP1 [PF3D7_0515500]) or (PF3D7_0209600) or (PF3D7_1132500) | -
L-cysteine transport via diffusion (extracellular to cytosol) | L-Cysteine [extracellular] ⇌ L-Cysteine [cytosol] | several | - | (AAT1 [PF3D7_0629500]) or (PF3D7_1208400) or (ICM1 [PF3D7_1231400]) or (PF3D7_0209600) or (GEP1 [PF3D7_0515500]) or (PF3D7_1132500) | -
CYSGLYexR | L-Cysteine [cytosol] + Glycine [extracellular] ⇌ Glycine [cytosol] + L-Cysteine [extracellular] | several | - | (ICM1 [PF3D7_1231400]) or (PF3D7_1208400) or (AAT1 [PF3D7_0629500]) or (GEP1 [PF3D7_0515500]) or (PF3D7_0209600) or (PF3D7_1132500) | -
L-Serine/Glycine reversible exchange | Glycine [cytosol] + L-Serine [extracellular] ⇌ L-Serine [cytosol] + Glycine [extracellular] | several | - | (AAT1 [PF3D7_0629500]) or (PF3D7_1208400) or (ICM1 [PF3D7_1231400]) or (PF3D7_0209600) or (GEP1 [PF3D7_0515500]) or (PF3D7_1132500) | -
L-threonine/glycine reversible exchange | Glycine [cytosol] + L-Threonine [extracellular] ⇌ L-Threonine [cytosol] + Glycine [extracellular] | several | - | (AAT1 [PF3D7_0629500]) or (PF3D7_1208400) or (ICM1 [PF3D7_1231400]) or (PF3D7_0209600) or (GEP1 [PF3D7_0515500]) or (PF3D7_1132500) | -
L-threonine transport via diffusion | L-Threonine [extracellular] ⇌ L-Threonine [cytosol] | several | - | (AAT1 [PF3D7_0629500]) or (PF3D7_1208400) or (ICM1 [PF3D7_1231400]) or (PF3D7_0209600) or (GEP1 [PF3D7_0515500]) or (PF3D7_1132500) | -
L-threonine/glycine reversible exchange | L-Glutamine [cytosol] + L-Threonine [extracellular] ⇌ L-Threonine [cytosol] + L-Glutamine [extracellular] | several | - | (AAT1 [PF3D7_0629500]) or (PF3D7_1208400) or (ICM1 [PF3D7_1231400]) or (PF3D7_0209600) or (GEP1 [PF3D7_0515500]) or (PF3D7_1132500) | -
L-serine transport via diffusion | L-Serine [extracellular] ⇌ L-Serine [cytosol] | several | - | (AAT1 [PF3D7_0629500]) or (PF3D7_1208400) or (ICM1 [PF3D7_1231400]) or (PF3D7_0209600) or (GEP1 [PF3D7_0515500]) or (PF3D7_1132500) | -
L-serine transport, apicoplast | L-Serine [cytosol] ⇌ L-Serine [apicoplast] | several | - | - | -
L-serine transport, mitochondrial | L-Serine [cytosol] ⇌ L-Serine [mitochondria] | several | - | - | -
L-cystine/glycine exchanger (cystine in) | L-Cysteate [extracellular] + L-Serine [cytosol] → L-Cysteate [cytosol] + L-Serine [extracellular] | several | - | (AAT1 [PF3D7_0629500]) or (PF3D7_1208400) or (ICM1 [PF3D7_1231400]) or (PF3D7_0209600) or (GEP1 [PF3D7_0515500]) or (PF3D7_1132500) | -
THYMDt1 | Glycine [cytosol] + L-Threonine [extracellular] → L-Threonine [cytosol] + Glycine [extracellular] | several | - | NT4 [PF3D7_0103200] or NT2 [PF3D7_0824400] or NT1 [PF3D7_1347200] or NT3 [PF3D7_1469400] | -
Methionine/Isoleucine exchange | L-Isoleucine [cytosol] + L-Methionine [extracellular] ⇌ L-Methionine [cytosol] + L-Isoleucine [extracellular] | several | - | - | -
L-isoleucine transport via diffusion (extracellular to cytosol) | L-Isoleucine [extracellular] ⇌ L-Isoleucine [cytosol] | several | - | (AAT1 [PF3D7_0629500]) or (PF3D7_1208400) or (ICM1 [PF3D7_1231400]) or (PF3D7_0209600) or (GEP1 [PF3D7_0515500]) or (PF3D7_1132500) | -
Leucine/Isoleucine exchange | L-Isoleucine [cytosol] + L-Leucine [extracellular] ⇌ L-Leucine [cytosol] + L-Isoleucine [extracellular] | several | - | - | -
L-leucine transport via diffusion (extracellular to cytosol) | L-Leucine [extracellular] ⇌ L-Leucine [cytosol] | several | - | (AAT1 [PF3D7_0629500]) or (PF3D7_1208400) or (ICM1 [PF3D7_1231400]) or (PF3D7_0209600) or (GEP1 [PF3D7_0515500]) or (PF3D7_1132500) | -
Methionine/Leucine exchange | L-Leucine [cytosol] + L-Methionine [extracellular] ⇌ L-Methionine [cytosol] + L-Leucine [extracellular] | several | - | - | -
L-methionine transport via diffusion (extracellular to cytosol) | L-Methionine [extracellular] ⇌ L-Methionine [cytosol] | several | - | (AAT1 [PF3D7_0629500]) or (PF3D7_1208400) or (ICM1 [PF3D7_1231400]) or (PF3D7_0209600) or (GEP1 [PF3D7_0515500]) or (PF3D7_1132500) | -
guanosine facilated transport in cytosol | Guanosine [extracellular] ⇌ Guanosine [cytosol] | several | - | NT1 [PF3D7_1347200] | -
GTP/GDP translocase, mitochondrial | GDP [cytosol] + GTP [mitochondria] ⇌ GTP [cytosol] + GDP [mitochondria] | several | - | PF3D7_0108400 or PF3D7_1368700 | -
Guanine transport | Guanine [extracellular] ⇌ Guanine [cytosol] | several | - | NT1 [PF3D7_1347200] | -
hydrogen peroxide lysosomal transport via diffusion | Hydrogenperoxide [cytosol] ⇌ Hydrogenperoxide [lysosome] | several | - | - | -
H2O transport via diffusion | H2O [extracellular] ⇌ H2O [cytosol] | several | - | AQP [PF3D7_1132800] | -
H2O transport, apicoplast | H2O [cytosol] ⇌ H2O [apicoplast] | several | - | - | -
H2O transport, Golgi apparatus | H2O [cytosol] ⇌ H2O [Golgi] | several | - | - | -
H2O transport, lysosomal | H2O [cytosol] ⇌ H2O [lysosome] | several | - | - | -
H2O transport, mitochondrial | H2O [cytosol] ⇌ H2O [mitochondria] | several | - | - | -
bicarbonate apicoplast transport via diffusion | Bicarbonate [cytosol] ⇌ Bicarbonate [apicoplast] | several | - | - | -
fatty acid transport via diffusion | Hexadecanoate(n-C16:0) [apicoplast] ⇌ Hexadecanoate(n-C16:0) [cytosol] | several | - | - | -
fatty acid transport via diffusion | Hexadecanoate(n-C16:0) [extracellular] ⇌ Hexadecanoate(n-C16:0) [cytosol] | several | - | - | -
L-histidine transport via diffusion | L-Histidine [extracellular] ⇌ L-Histidine [cytosol] | several | - | (AAT1 [PF3D7_0629500]) or (PF3D7_1208400) or (ICM1 [PF3D7_1231400]) or (PF3D7_0209600) or (GEP1 [PF3D7_0515500]) or (PF3D7_1132500) | -
Hypoxanthine transport | Hypoxanthine [extracellular] ⇌ Hypoxanthine [cytosol] | several | - | NT1 [PF3D7_1347200] | -
Hemoglobin transport, lysosome | Hemoglobin [extracellular] → Hemoglobin [lysosome] | several | - | - | -
Proton intracellular transport | H+ [Golgi] ⇌ H+ [cytosol] | several | - | - | -
H transporter, by diffusion to apicoplast | H+ [cytosol] ⇌ H+ [apicoplast] | several | - | - | -
H transporter, endoplasmic reticulum | H+ [cytosol] ⇌ H+ [endoplasmic reticulum] | several | - | - | -
Inosine transport (diffusion) | Inosine [extracellular] ⇌ Inosine [cytosol] | several | - | NT1 [PF3D7_1347200] | -
Isopentenyl diphosphate transport, apicoplast | Isopentenyldiphosphate [cytosol] ⇌ Isopentenyldiphosphate [apicoplast] | several | - | - | -
L-lactate reversible transport via proton symport | H+ [extracellular] + L-Lactate [extracellular] ⇌ H+ [cytosol] + L-Lactate [cytosol] | several | - | PF3D7_0926400 or PF3D7_0210300 | -
lipoate transport | Lipoate [extracellular] ⇌ Lipoate [cytosol] | several | - | - | -
lipoate transport (mitochondrial) | Lipoate [cytosol] ⇌ Lipoate [mitochondria] | several | - | - | -
Linoleic acid (n-C18:2) transport in via diffusion | linoleicacid(allcisC18:2)n-6 [extracellular] ⇌ linoleicacid(allcisC18:2)n-6 [cytosol] | several | - | - | -
L-lysine transport via diffusion | L-Lysine [extracellular] ⇌ L-Lysine [cytosol] | several | - | (AAT1 [PF3D7_0629500]) or (PF3D7_1208400) or (ICM1 [PF3D7_1231400]) or (PF3D7_0209600) or (GEP1 [PF3D7_0515500]) or (PF3D7_1132500) | -
mannose transport (uniport) | D-Mannose [extracellular] → D-Mannose [cytosol] | several | - | HT1 [PF3D7_0204700] | -
magnesium transport in/out via permease (no H+) | magnesium [cytosol] ⇌ magnesium [extracellular] | several | - | MIT3 [PF3D7_1427600] or MIT1 [PF3D7_1120300] or MIT2 [PF3D7_1304200] | -
menaquinone-4 transport, mitochondrial | Menaquinone4 [cytosol] ⇌ Menaquinone4 [mitochondria] | several | - | - | -
Methylglyoxal transport via channel | Methylglyoxal [extracellular] ⇌ Methylglyoxal [cytosol] | several | - | AQP [PF3D7_1132800] | -
Nicotinic acid transport | Nicotinate [extracellular] ⇌ Nicotinate [cytosol] | several | - | - | -
NADH transporter, apicoplast | Nicotinamideadeninedinucleotide-reduced [cytosol] → Nicotinamideadeninedinucleotide-reduced [apicoplast] | several | - | - | -
NADPH transporter, apicoplast | Nicotinamideadeninedinucleotidephosphate-reduced [cytosol] ⇌ Nicotinamideadeninedinucleotidephosphate-reduced [apicoplast] | several | - | - | -
NADP transporter, apicoplast | Nicotinamideadeninedinucleotidephosphate [cytosol] ⇌ Nicotinamideadeninedinucleotidephosphate [apicoplast] | several | - | - | -
NAD transport, apicoplast | Nicotinamideadeninedinucleotide [cytosol] ⇌ Nicotinamideadeninedinucleotide [apicoplast] | several | - | - | -
sodium proton antiporter (H:NA is 0.5) | 2 Sodium [cytosol] + H+ [extracellular] → H+ [cytosol] + 2 Sodium [extracellular] | several | - | NHE [PF3D7_1303500] | -
Nicotinamide acid transport | Nicotinamide [extracellular] ⇌ Nicotinamide [cytosol] | several | - | - | -
ammonia reversible transport | Ammonium [extracellular] ⇌ Ammonium [cytosol] | several | - | AQP [PF3D7_1132800] | -
NH3 mitochondrial transport | Ammonium [cytosol] ⇌ Ammonium [mitochondria] | several | - | - | -
superoxide anion transport via diffusion (lysosome) | Superoxideanion [cytosol] ⇌ Superoxideanion [lysosome] | several | - | - | -
o2 transport (diffusion) | O2 [extracellular] ⇌ O2 [cytosol] | several | - | - | -
O2 apicoplast transport | O2 [cytosol] ⇌ O2 [apicoplast] | several | - | - | -
O2 lysosome transport | O2 [cytosol] ⇌ O2 [lysosome] | several | - | - | -
O2 transport (diffusion) | O2 [cytosol] ⇌ O2 [mitochondria] | several | - | - | -
fatty acid transport via diffusion | octadecanoate(n-C18:0) [extracellular] ⇌ octadecanoate(n-C18:0) [cytosol] | several | - | - | -
fatty acid transport via diffusion | octadecenoate(n-C18:1) [extracellular] ⇌ octadecenoate(n-C18:1) [cytosol] | several | - | - | -
lipid, flip-flop intracellular transport | all-trans-Octaprenyldiphosphate [cytosol] ⇌ all-trans-Octaprenyldiphosphate [mitochondria] | several | - | - | -
phosphoenolpyruvate transport, apicoplast | Phosphoenolpyruvate [cytosol] + Phosphate [apicoplast] ⇌ Phosphate [cytosol] + Phosphoenolpyruvate [apicoplast] | several | - | PPT [PF3D7_0530200] and TPT [PF3D7_0508300] | -
Heme transport to cytosol | Protoheme [mitochondria] ⇌ Protoheme [cytosol] | several | - | - | -
L-phenylalanine transport via diffusion (extracellular to cytosol) | L-Phenylalanine [extracellular] ⇌ L-Phenylalanine [cytosol] | several | - | (AAT1 [PF3D7_0629500]) or (PF3D7_1208400) or (ICM1 [PF3D7_1231400]) or (PF3D7_0209600) or (GEP1 [PF3D7_0515500]) or (PF3D7_1132500) | -
phosphate mitochondrial transport via proton symport | 2 H+ [cytosol] + Phosphate [cytosol] ⇌ 2 H+ [mitochondria] + Phosphate [mitochondria] | several | - | PIC [PF3D7_1202200] | -
phosphate transport in/out via two Na+ symporter | 2 Sodium [extracellular] + Phosphate [extracellular] ⇌ 2 Sodium [cytosol] + Phosphate [cytosol] | several | - | PiT [PF3D7_1340900] | -
Pantothenate symporter | H+ [extracellular] + (R)-Pantothenate [extracellular] ⇌ H+ [cytosol] + (R)-Pantothenate [cytosol] | several | - | PF3D7_1104800 | -
inorganic diphosphatase (one proton translocation) | H2O [cytosol] + Diphosphate [cytosol] → 2 Phosphate [cytosol] + H+ [extracellular] | several | 3.6.1.1 | VP1 [PF3D7_1456800] or VP2 [PF3D7_1235200] | -
inorganic diphosphatase (one proton translocation) | H2O [cytosol] + Diphosphate [cytosol] → 2 Phosphate [cytosol] + H+ [lysosome] | several | - | VP2 [PF3D7_1235200] | -
protoporphyrinogen IX mitochondrial transport | ProtoporphyrinogenIX [cytosol] ⇌ ProtoporphyrinogenIX [mitochondria] | several | - | - | -
L-proline transport via diffusion | L-Proline [extracellular] ⇌ L-Proline [cytosol] | several | - | (AAT1 [PF3D7_0629500]) or (PF3D7_1208400) or (ICM1 [PF3D7_1231400]) or (PF3D7_0209600) or (GEP1 [PF3D7_0515500]) or (PF3D7_1132500) | -
pyruvate reversible transport via proton symport | H+ [extracellular] + Pyruvate [extracellular] ⇌ H+ [cytosol] + Pyruvate [cytosol] | several | - | PF3D7_0926400 or PF3D7_0210300 | -
pyruvate mitochondrial transport via proton symport | H+ [cytosol] + Pyruvate [cytosol] ⇌ H+ [mitochondria] + Pyruvate [mitochondria] | several | - | MPC2 [PF3D7_1470400] or MPC1 [PF3D7_1340800] | -
riboflavin transport | Riboflavin [extracellular] ⇌ Riboflavin [cytosol] | several | - | - | -
thymidine transport via diffusion | Thymidine [extracellular] ⇌ Thymidine [cytosol] | several | - | NT1 [PF3D7_1347200] | -
Thiamine transprot (passive - red blood cell) | Thiamin [extracellular] ⇌ Thiamin [cytosol] | several | - | - | -
thymine reversible transport via facilated diffusion | Thymine [extracellular] ⇌ Thymine [cytosol] | several | - | NT1 [PF3D7_1347200] | -
L-tryptophan transport | L-Tryptophan [extracellular] ⇌ L-Tryptophan [cytosol] | several | - | (AAT1 [PF3D7_0629500]) or (PF3D7_1208400) or (ICM1 [PF3D7_1231400]) or (PF3D7_0209600) or (GEP1 [PF3D7_0515500]) or (PF3D7_1132500) | -
fatty acid transport | tetradecanoate(n-C14:0) [apicoplast] ⇌ tetradecanoate(n-C14:0) [cytosol] | several | - | - | -
fatty acid transport | tetradecanoate(n-C14:0) [extracellular] ⇌ tetradecanoate(n-C14:0) [cytosol] | several | - | - | -
L-tyrosine transport | L-Tyrosine [extracellular] ⇌ L-Tyrosine [cytosol] | several | - | (AAT1 [PF3D7_0629500]) or (PF3D7_1208400) or (ICM1 [PF3D7_1231400]) or (PF3D7_0209600) or (GEP1 [PF3D7_0515500]) or (PF3D7_1132500) | -
uracil transport via facilated diffusion | Uracil [extracellular] ⇌ Uracil [cytosol] | several | - | NT1 [PF3D7_1347200] | -
uridine facilated transport in cytosol | Uridine [extracellular] ⇌ Uridine [cytosol] | several | - | NT1 [PF3D7_1347200] | -
L-valine transport via diffusion (extracellular to cytosol) | L-Valine [extracellular] ⇌ L-Valine [cytosol] | several | - | (AAT1 [PF3D7_0629500]) or (PF3D7_1208400) or (ICM1 [PF3D7_1231400]) or (PF3D7_0209600) or (GEP1 [PF3D7_0515500]) or (PF3D7_1132500) | -
Orotate mitochondiral transport | Orotate [cytosol] ⇌ Orotate [mitochondria] | several | - | VAC [PF3D7_1432100] | -
S adenosyl L methionine transport in via proton symport | S-Adenosyl-L-methionine [extracellular] + H+ [extracellular] → S-Adenosyl-L-methionine [cytosol] + H+ [cytosol] | several | - | (ICM1 [PF3D7_1231400]) or (PF3D7_1208400) or (AAT1 [PF3D7_0629500]) or (GEP1 [PF3D7_0515500]) or (PF3D7_0209600) or (PF3D7_1132500) | -
S-Adenosyl-L-methionine reversible transport, apicoplast | S-Adenosyl-L-methionine [cytosol] ⇌ S-Adenosyl-L-methionine [apicoplast] | several | - | - | -
S-Adenosyl-L-methionine reversible transport, golgi | S-Adenosyl-L-methionine [cytosol] ⇌ S-Adenosyl-L-methionine [Golgi] | several | - | - | -
S-Adenosyl-L-methionine reversible transport, mitochondrial | S-Adenosyl-L-methionine [cytosol] ⇌ S-Adenosyl-L-methionine [mitochondria] | several | - | SAMC [PF3D7_1241600] | -
CAMP transport (ATP-dependent) | ATP [cytosol] + cAMP [cytosol] + H2O [cytosol] → cAMP [extracellular] + ADP [cytosol] + H+ [cytosol] + Phosphate [cytosol] | several | - | NT4 [PF3D7_0103200] or NT2 [PF3D7_0824400] or NT1 [PF3D7_1347200] or NT3 [PF3D7_1469400] | -
CGMP transport (ATP-dependent) | 3,5-CyclicGMP [cytosol] + ATP [cytosol] + H2O [cytosol] → 3,5-CyclicGMP [extracellular] + ADP [cytosol] + H+ [cytosol] + Phosphate [cytosol] | several | - | NT4 [PF3D7_0103200] or NT2 [PF3D7_0824400] or NT1 [PF3D7_1347200] or NT3 [PF3D7_1469400] | -
Phosphate reversible transport via symport | H+ [extracellular] + Phosphate [extracellular] ⇌ H+ [cytosol] + Phosphate [cytosol] | several | - | PiT [PF3D7_1340900] | -
Deoxyadenosine transport via diffusion | Deoxyadenosine [extracellular] ⇌ Deoxyadenosine [cytosol] | several | - | NT4 [PF3D7_0103200] or NT2 [PF3D7_0824400] or NT1 [PF3D7_1347200] or NT3 [PF3D7_1469400] | -
Deoyguanosine transport via diffusion | Deoxyguanosine [extracellular] ⇌ Deoxyguanosine [cytosol] | several | - | NT4 [PF3D7_0103200] or NT2 [PF3D7_0824400] or NT1 [PF3D7_1347200] or NT3 [PF3D7_1469400] | -
Deoxyinosine transport via diffusion | Deoxyinosine [extracellular] ⇌ Deoxyinosine [cytosol] | several | - | NT4 [PF3D7_0103200] or NT2 [PF3D7_0824400] or NT1 [PF3D7_1347200] or NT3 [PF3D7_1469400] | -
DTTP reversible uniport | dTTP [extracellular] ⇌ dTTP [cytosol] | several | - | NT4 [PF3D7_0103200] or NT2 [PF3D7_0824400] or NT1 [PF3D7_1347200] or NT3 [PF3D7_1469400] | -
Xanthine reversible transport | Xanthine [extracellular] ⇌ Xanthine [cytosol] | several | - | NT4 [PF3D7_0103200] or NT2 [PF3D7_0824400] or NT1 [PF3D7_1347200] or NT3 [PF3D7_1469400] | -
purine-nucleoside phosphorylase | Xanthosine + Phosphate ⇌ Xanthine + alpha-D-Ribose1-phosphate | cytosol | 2.4.2.-, 2.4.2.1 | PNP [PF3D7_0513300] | -
Succinate transport via proton symport | Succinate [extracellular] + H+ [extracellular] ⇌ H+ [cytosol] + Succinate [cytosol] | several | - | - | -
citrate/succinate transporter | Succinate [cytosol] + Citrate [mitochondria] ⇌ Citrate [cytosol] + Succinate [mitochondria] | several | - | YHM2 [PF3D7_1223800] | -
alpha-ketoglutarate/citrate transporter | Citrate [cytosol] + 2-Oxoglutarate [mitochondria] ⇌ 2-Oxoglutarate [cytosol] + Citrate [mitochondria] | several | - | DTC [PF3D7_0823900] or YHM2 [PF3D7_1223800] | -
alpha-ketoglutarate/malate transporter | L-Malate [cytosol] + 2-Oxoglutarate [mitochondria] ⇌ 2-Oxoglutarate [cytosol] + L-Malate [mitochondria] | several | - | DTC [PF3D7_0823900] | -
alpha-ketoglutarate/oxaloacetate transporter | Oxaloacetate [cytosol] + 2-Oxoglutarate [mitochondria] ⇌ 2-Oxoglutarate [cytosol] + Oxaloacetate [mitochondria] | several | - | DTC [PF3D7_0823900] | -
alpha-ketoglutarate transport (cytosol/apicoplast) | 2-Oxoglutarate [cytosol] ⇌ 2-Oxoglutarate [apicoplast] | several | - | - | -
alpha-ketoglutarate transport (cytosol/mitochondria) | 2-Oxoglutarate [cytosol] ⇌ 2-Oxoglutarate [mitochondria] | several | - | DTC [PF3D7_0823900] | -
citrate/oxaloacetate transporter | Oxaloacetate [cytosol] + Citrate [mitochondria] ⇌ Citrate [cytosol] + Oxaloacetate [mitochondria] | several | - | YHM2 [PF3D7_1223800] | -
citrate/fumarate transporter | Fumarate [cytosol] + Citrate [mitochondria] ⇌ Citrate [cytosol] + Fumarate [mitochondria] | several | - | YHM2 [PF3D7_1223800] | -
citrate transport, mitochondrial | Citrate [cytosol] + Isocitrate [mitochondria] ⇌ Isocitrate [cytosol] + Citrate [mitochondria] | several | - | YHM2 [PF3D7_1223800] | -
Citrate transporter, mitochondrial | Citrate [cytosol] ⇌ Citrate [mitochondria] | several | - | YHM2 [PF3D7_1223800] | -
SUCCtmt | Succinate [mitochondria] ⇌ Succinate [cytosol] | several | - | - | -
fatty acid transport via diffusion | LignocericacidortetracosanoicacidC24:0 [extracellular] ⇌ LignocericacidortetracosanoicacidC24:0 [cytosol] | several | - | - | -
ceramide transport protein (plasmodium) | N-(octadecanoyl)-sphing-4-enine [Golgi] ⇌ N-(octadecanoyl)-sphing-4-enine [cytosol] | several | - | - | -
ceramide transport protein (plasmodium) | N-(tetracosanoyl)-sphing-4-enine [Golgi] ⇌ N-(tetracosanoyl)-sphing-4-enine [cytosol] | several | - | - | -
PE transport | phosphatidylethanolamine(plasmodium,C16:0,C16:0) [endoplasmic reticulum] ⇌ phosphatidylethanolamine(plasmodium,C16:0,C16:0) [cytosol] | several | - | - | -
PE transport | phosphatidylethanolamine(plasmodium,C16:0,C18:1) [endoplasmic reticulum] ⇌ phosphatidylethanolamine(plasmodium,C16:0,C18:1) [cytosol] | several | - | - | -
PE transport | phosphatidylethanolamine(plasmodium,C16:0,C18:2) [endoplasmic reticulum] ⇌ phosphatidylethanolamine(plasmodium,C16:0,C18:2) [cytosol] | several | - | - | -
PE transport | phosphatidylethanolamine(plasmodium,C18:1,C18:1) [endoplasmic reticulum] ⇌ phosphatidylethanolamine(plasmodium,C18:1,C18:1) [cytosol] | several | - | - | -
PE transport | phosphatidylethanolamine(plasmodium,C18:1,C18:2) [endoplasmic reticulum] ⇌ phosphatidylethanolamine(plasmodium,C18:1,C18:2) [cytosol] | several | - | - | -
PE transport | phosphatidylethanolamine(plasmodium,C18:2,C18:2) [endoplasmic reticulum] ⇌ phosphatidylethanolamine(plasmodium,C18:2,C18:2) [cytosol] | several | - | - | -
phosphatidylglycerol (plasmodium falciparum) transport | phosphatidylglycerol(plasmodium) [cytosol] ⇌ phosphatidylglycerol(plasmodium) [mitochondria] | several | - | - | -
Lipecolic acid transport hypothetical | L-pipecolicacid [extracellular] ⇌ L-pipecolicacid [cytosol] | several | - | - | -
FADH2 transport, mitochondria | Flavinadeninedinucleotidereduced [cytosol] ⇌ Flavinadeninedinucleotidereduced [mitochondria] | several | - | - | -
Nitrite transport in via proton symport, reversible | Nitrite [extracellular] + H+ [extracellular] ⇌ Nitrite [cytosol] + H+ [cytosol] | several | - | FNT [PF3D7_0316600] | -
NO2tmt | Nitrite [mitochondria] ⇌ Nitrite [cytosol] | several | - | - | -
NO3t2rpp | Nitrate [extracellular] + H+ [extracellular] ⇌ Nitrate [cytosol] + H+ [cytosol] | several | - | FNT [PF3D7_0316600] | -
NO3tmt | Nitrate [mitochondria] ⇌ Nitrate [cytosol] | several | - | - | -
Cholesterol efflux (ATP depedent) | cholesterol [cytosol] + ATP [cytosol] + H2O [cytosol] → cholesterol [extracellular] + ADP [cytosol] + H+ [cytosol] + Phosphate [cytosol] | several | - | - | -
PPAt | Propionate n C30 [extracellular] → Propionate n C30 [cytosol] | several | - | - | -
ceramide transport protein (plasmodium) | N-(hexadecanoyl)-sphing-4-enine [Golgi] ⇌ N-(hexadecanoyl)-sphing-4-enine [cytosol] | several | - | - | -
hydrogen peroxide apicoplast transport via diffusion needed for activity of thioredoxins | Hydrogenperoxide [cytosol] ⇌ Hydrogenperoxide [apicoplast] | several | - | - | -
1-deoxy-D-xylulose 5-phosphate apicoplast transport | 1-deoxy-D-xylulose5-phosphate [cytosol] ⇌ 1-deoxy-D-xylulose5-phosphate [apicoplast] | several | - | - | -
4 Hydroxy benzyl alcohol transport | 4 Hydroxy benzyl alcohol [extracellular] ⇌ 4 Hydroxy benzyl alcohol [cytosol] | several | - | - | -
putrescine transport | Putrescine [extracellular] + H+ [extracellular] ⇌ H+ [cytosol] + Putrescine [cytosol] | several | - | - | -
spermidine transport | Spermidine [extracellular] + H+ [extracellular] ⇌ H+ [cytosol] + Spermidine [cytosol] | several | - | - | -
ornithine transport | Ornithine [extracellular] ⇌ Ornithine [cytosol] | several | - | - | -
L-arginine transport via diffusion | L-Arginine [extracellular] ⇌ L-Arginine [cytosol] | several | - | (AAT1 [PF3D7_0629500]) or (PF3D7_1208400) or (ICM1 [PF3D7_1231400]) or (PF3D7_0209600) or (GEP1 [PF3D7_0515500]) or (PF3D7_1132500) | -
Arginine/Lysine exchanger (Arg in) | L-Arginine [cytosol] + L-Lysine [extracellular] → L-Lysine [cytosol] + L-Arginine [extracellular] | several | - | (ICM1 [PF3D7_1231400]) or (PF3D7_1208400) or (AAT1 [PF3D7_0629500]) or (GEP1 [PF3D7_0515500]) or (PF3D7_0209600) or (PF3D7_1132500) | -
copper (Cu+2) transport via diffusion (extracelular to cytosol) | Cu2+ [extracellular] ⇌ Cu2+ [cytosol] | several | - | CTR1 [PF3D7_1439000] or CTR2 [PF3D7_1421900] | -
CuTP | ATP [cytosol] + Cu2+ [cytosol] + H2O [cytosol] → ADP [cytosol] + H+ [cytosol] + Phosphate [cytosol] + Cu2+ [extracellular] | several | - | CuTP [PF3D7_0904900] | -
L-glutamate transport via diffusion | L-Glutamate [extracellular] ⇌ L-Glutamate [cytosol] | several | - | (AAT1 [PF3D7_0629500]) or (PF3D7_1208400) or (ICM1 [PF3D7_1231400]) or (PF3D7_0209600) or (GEP1 [PF3D7_0515500]) or (PF3D7_1132500) | -
L-glutamate transport, apicoplast | L-Glutamate [cytosol] ⇌ L-Glutamate [apicoplast] | several | - | - | -
L-cystine/L-glutamate exchanger | L-Cysteate [extracellular] + L-Glutamate [cytosol] → L-Cysteate [cytosol] + L-Glutamate [extracellular] | several | - | (AAT1 [PF3D7_0629500]) or (PF3D7_1208400) or (ICM1 [PF3D7_1231400]) or (PF3D7_0209600) or (GEP1 [PF3D7_0515500]) or (PF3D7_1132500) | -
oxidized glutathione irreversible active transport (rbc) | ATP [cytosol] + Oxidizedglutathione [cytosol] + H2O [cytosol] → ADP [cytosol] + H+ [cytosol] + Phosphate [cytosol] + Oxidizedglutathione [extracellular] | several | - | MRP1 [PF3D7_0112200] or MRP2 [PF3D7_1229100] | -
Oxidized glutathione irreversible uniport | Oxidizedglutathione [extracellular] ⇌ Oxidizedglutathione [cytosol] | several | - | MRP1 [PF3D7_0112200] or MRP2 [PF3D7_1229100] | -
glutathione (ox) transport, mitochondrial | Oxidizedglutathione [cytosol] ⇌ Oxidizedglutathione [mitochondria] | several | - | - | -
Glutathione transport out of cell | ATP [cytosol] + Reducedglutathione [cytosol] + H2O [cytosol] → ADP [cytosol] + H+ [cytosol] + Phosphate [cytosol] + Reducedglutathione [extracellular] | several | - | MRP1 [PF3D7_0112200] or MRP2 [PF3D7_1229100] | -
GTHRDti | Reducedglutathione [extracellular] ⇌ Reducedglutathione [cytosol] | several | - | MRP1 [PF3D7_0112200] or MRP2 [PF3D7_1229100] | -
glutathione transport, mitochondrial | Reducedglutathione [cytosol] ⇌ Reducedglutathione [mitochondria] | several | - | - | -

Genes: FT2, FT1, AT1, NT1, DTC, YHM2, AAT1, PF3D7_1208400, ICM1, PF3D7_0209600, GEP1, PF3D7_1132500, SAMC, AAC2, AAC1, PF3D7_0108400, PF3D7_1368700, ATP4, CAX, SulP, CTR1, CTR2, PF3D7_0926400, PF3D7_0210300, AQP, VAC, ZIP1, FNT, HT1, PPT, TPT, MRP1, MRP2, MIT3, MIT1, MIT2, NHE, PIC, PiT, PF3D7_1104800, VP1, VP2, MPC2, MPC1, NT4, NT2, NT3, PNP, CuTP